1496.32583.PATRIC.KEGGprot.bhi (csbl/cdifficile_diet_interactions): Lipopolysaccharide biosynthesis
Organism: an organism or community that the file does not name
4 reactions and 4 genes.
The model file names no subsystems; reactions are grouped by the subsystem or pathway that their identifiers have in BiGG, VMH, KEGG or MetaCyc, so a group may be only a fragment of its pathway.
Gene identifiers with a prefix, such as bip:Bint_0589, appear to be sequence matches in KEGG and can belong to other species.

reaction | equation | compartment | EC | gene rule | PMID
LpxC deacetylase | UDP-3-O-(beta-hydroxymyristoyl)-N-acetylglucosamine + H2O <=> UDP-3-O-(beta-hydroxymyristoyl)-D-glucosamine + Acetate | cytosol | 3.5.1.108 | bip:Bint_0589 | -
Udp-2,3-Bis(3-Hydroxytetradecanoyl)Glucosamine:2,3-Bis-(3-Hydroxytetradecanoyl)-Alpha-D-Glucosaminyl-1-Phosphate 2,3-Bis(3-Hydroxytetradecanoyl)-Glucosaminyltransferase | UDP-2,3-bis(3-hydroxytetradecanoyl)glucosamine + Lipid X <=> Lipid A disaccharide + UDP | cytosol | 2.4.1.182 | bacc:BRDCF_p905 | -
Endotoxin Synthesis (myristoyl transferase) | kdo2-lipid a + ACP <=> Lauroyl-KDO2-lipid IV(A) + Myristoyl-ACP | cytosol | 2.3.1.- | btrh:F543_17070 | -
3-Deoxy-Manno-Octulosonate-8-Phosphatase | 3-Deoxy-D-manno-octulosonate8-phosphate + H2O => KDO + Phosphate | cytosol | 3.1.3.45 | era:ERE_05920 | -

Genes: bip:Bint_0589, bacc:BRDCF_p905, btrh:F543_17070, era:ERE_05920